CLaspsy62_BM7 (cristalzucsd/Liberibacter): Cysteine Metabolism
Organism: an organism or community that the file does not name
6 reactions and 6 genes.

reaction | equation | compartment | EC | gene rule | PMID
SERAT: Serine O-acetyltransferase | Acetyl-CoA + L-Serine ⇌ CoA + O-Acetyl-L-serine | unknownCompartment1 | 2.3.1.30 | VBICanLib130745_0562 | -
CYSS: Cysteine synthase | O-Acetyl-L-serine + Hydrogen sulfide → H+ + Acetate + L-Cysteine | unknownCompartment1 | 2.5.1.47, 2.5.1.65 | - | -
CYSTRS: Cysteinyl-tRNA synthetase | ATP + L-Cysteine + TRNA(Cys) → AMP + Diphosphate + L-Cysteinyl-tRNA(Cys) | unknownCompartment1 | 6.1.1.15, 6.1.1.16 | VBICanLib130745_0678 | -
AMPTASECG: Alanyl aminopeptidase (cys-gly) | H2O + Cys Gly → Glycine + L-Cysteine | unknownCompartment1 | 3.4.11.1, 3.4.11.2, 3.4.11.23 | VBICanLib130745_0301 | -
CYSSADS: L-cysteine sulfinic acid desulfurase | 2 H+ + 3-Sulfino-L-alanine → L-Alanine + Sulfur dioxide | unknownCompartment1 | 4.1.1.12, 4.4.1.1 | VBICanLib130745_1043 or VBICanLib130745_1012 | -
PAPSR2: Phosphoadenylyl-sulfate reductase (glutaredoxin) | Glutaredoxin (reduced) + 3'-Phosphoadenylyl sulfate → 2 H+ + Sulfite + Glutaredoxin (oxidized) + Adenosine 3',5'-bisphosphate | unknownCompartment1 | 1.8.4.8 | VBICanLib130745_0081 | -